A KEGG organism pathway
Organism: Rhodococcus sp. JVH1 (Prokaryotes > Bacteria > Actinomycetota > Rhodococcus)
Projected from a reference pathway through KEGG orthologs, so not all of it need apply to this organism.
Only part of this genome's gene assignments is listed here.

## Genes
rplA (JVH1_27395): large subunit ribosomal protein L1 [K02863]
rplJ (JVH1_27405): large subunit ribosomal protein L10 [K02864]
rplK (JVH1_27390): large subunit ribosomal protein L11 [K02867]
rplN (JVH1_05615): large subunit ribosomal protein L14 [K02874]
rplO (JVH1_05570): large subunit ribosomal protein L15 [K02876]
rplP (JVH1_05630): large subunit ribosomal protein L16 [K02878]
rplQ (JVH1_05515): large subunit ribosomal protein L17 [K02879]
rplR (JVH1_05585): large subunit ribosomal protein L18 [K02881]
rplT (JVH1_32925): large subunit ribosomal protein L20 [K02887]
rplU (JVH1_30785): large subunit ribosomal protein L21 [K02888]
rplV (JVH1_05640): large subunit ribosomal protein L22 [K02890]
rplW (JVH1_05655): large subunit ribosomal protein L23 [K02892]
rplX (JVH1_05610): large subunit ribosomal protein L24 [K02895]
JVH1_07850: large subunit ribosomal protein L25 [K02897]
rpmA (JVH1_30790): large subunit ribosomal protein L27 [K02899]
rpmB (JVH1_03725): large subunit ribosomal protein L28 [K02902]
rpmB (JVH1_08245): large subunit ribosomal protein L28 [K02902]
rpmC (JVH1_05625): large subunit ribosomal protein L29 [K02904]
rplC (JVH1_05665): large subunit ribosomal protein L3 [K02906]
rpmD (JVH1_05575): large subunit ribosomal protein L30 [K02907]
JVH1_08235: large subunit ribosomal protein L31 [K02909]
rpmE (JVH1_29930): large subunit ribosomal protein L31 [K02909]
rpmF (JVH1_03685): large subunit ribosomal protein L32 [K02911]
rpmF (JVH1_08230): large subunit ribosomal protein L32 [K02911]
rpmG (JVH1_08250): large subunit ribosomal protein L33 [K02913]
rpmG (JVH1_27360): large subunit ribosomal protein L33 [K02913]
rpmH (JVH1_18295): large subunit ribosomal protein L34 [K02914]
rpmI (JVH1_32920): large subunit ribosomal protein L35 [K02916]
rpmJ (JVH1_05540): large subunit ribosomal protein L36 [K02919]
rplE (JVH1_05605): large subunit ribosomal protein L5 [K02931]
rplL (JVH1_27410): large subunit ribosomal protein L7/L12 [K02935]
rplI (JVH1_19885): large subunit ribosomal protein L9 [K02939]
rpsA (JVH1_32835): small subunit ribosomal protein S1 [K02945]
rpsK (JVH1_05530): small subunit ribosomal protein S11 [K02948]
rpsL (JVH1_27660): small subunit ribosomal protein S12 [K02950]
rpsM (JVH1_05535): small subunit ribosomal protein S13 [K02952]
JVH1_05600: small subunit ribosomal protein S14 [K02954]
rpsN (JVH1_08255): small subunit ribosomal protein S14 [K02954]
rpsO (JVH1_03100): small subunit ribosomal protein S15 [K02956]
rpsP (JVH1_03615): small subunit ribosomal protein S16 [K02959]
rpsQ (JVH1_05620): small subunit ribosomal protein S17 [K02961]
rpsR (JVH1_08260): small subunit ribosomal protein S18 [K02963]
rpsR (JVH1_19880): small subunit ribosomal protein S18 [K02963]
rpsS (JVH1_05645): small subunit ribosomal protein S19 [K02965]
rpsB (JVH1_03490): small subunit ribosomal protein S2 [K02967]
rpsC (JVH1_05635): small subunit ribosomal protein S3 [K02982]
rpsD (JVH1_05525): small subunit ribosomal protein S4 [K02986]
rpsE (JVH1_05580): small subunit ribosomal protein S5 [K02988]
rpsF (JVH1_19870): small subunit ribosomal protein S6 [K02990]
rpsG (JVH1_27665): small subunit ribosomal protein S7 [K02992]
rpsH (JVH1_05595): small subunit ribosomal protein S8 [K02994]
rpsI (JVH1_05470): small subunit ribosomal protein S9 [K02996]

This pathway is Ribosome - Rhodococcus sp. JVH1.
KEGG pathway rhoj03010
Class: Genetic Information Processing > Translation
